# Cyanoamino acid metabolism - Helicobacter pylori F32
KEGG pathway heq00460
Organism: Helicobacter pylori F32 (Prokaryotes > Bacteria > Campylobacterota > Helicobacter)
Projected from a reference pathway through KEGG orthologs, so not all of it need apply to this organism.
Class: Metabolism > Metabolism of other amino acids

Reactions
* Formamide => Ammonia. Formamide + H2O <=> Formate + Ammonia (R00524, EC 3.5.1.49). Catalysed by formamidase: amiF (HPF32_1167).
* L-Asparagine => L-Aspartate. L-Asparagine + H2O <=> L-Aspartate + Ammonia (R00485, EC 3.5.1.1). Catalysed by L-asparaginase: ansB (HPF32_0688).
* 3-Cyano-L-alanine => gamma-Glutamyl-beta-cyanoalanine. 3-Cyano-L-alanine + L-Glutamate <=> gamma-Glutamyl-beta-cyanoalanine + H2O (R03970, EC 2.3.2.2). Catalysed by gamma-glutamyltranspeptidase / glutathione hydrolase: ggt (HPF32_1054).
* 3-Aminopropiononitrile => gamma-Glutamyl-beta-aminopropiononitrile. 3-Aminopropiononitrile + L-Glutamate <=> gamma-Glutamyl-beta-aminopropiononitrile + H2O (R03971, EC 2.3.2.2). Catalysed by gamma-glutamyltranspeptidase / glutathione hydrolase: ggt.
* Glycine <=> L-Serine. 5,10-Methylenetetrahydrofolate + Glycine + H2O <=> Tetrahydrofolate + L-Serine (R00945, EC 2.1.2.1). Catalysed by glycine hydroxymethyltransferase: glyA (HPF32_0193).
